One subsystem of SRR9220047.asm1 (Gibbons-Lab/2021_microbiome_course_data), a genome-scale metabolic model of an organism or community that the file does not name: 3 reactions and 4 genes.
The model file names no subsystems; reactions are grouped by the subsystem or pathway that their identifiers have in BiGG, VMH, KEGG or MetaCyc, so a group may be only a fragment of its pathway.

1. Acid phosphatase (FMN), EC 3.1.3.102, 3.1.3.2
   FMN C17H19N4O9P + H2O → Phosphate + Riboflavin C17H20N4O6  (cytosol)
   Genes: k141_116_78 or k141_189_26 or k141_81_2
   Rhea 35587, 35588; KEGG R00548; MetaNetX MNXR95393

2. GTP cyclohydrolase II
   GTP + 3 H2O → 2 5 Diamino 6 hydroxy 4 5 phosphoribosylamino pyrimidine + Formate + 2 H+ + Diphosphate  (cytosol)
   MetaNetX MNXR100454

3. Diaminohydroxyphosphoribosylaminopyrimidine deaminase
   2 5 Diamino 6 hydroxy 4 5 phosphoribosylamino pyrimidine + H2O + H+ → 5-Amino-6-(5'-phosphoribosylamino)uracil + Ammonium  (cytosol)
   Genes: k141_168_44
   MetaNetX MNXR97430

Subsystem: Riboflavin metabolism